Amino sugar and nucleotide sugar metabolism in Propionibacterium acnes (strain SK137)
Subsystem of Path2Models BMID000000141751, a genome-scale metabolic model of Propionibacterium acnes (strain SK137). It holds 34 reactions and 58 genes.
The model assigns no subsystems; reactions are grouped by the KEGG pathway of their KEGG reaction, so a group may be only a fragment of its pathway. Arrows are two-way because the pipeline did not curate directions.

reaction | equation | compartment | EC | gene rule | PMID
UDP-glucose 4-epimerase | UDP-D-glucose(2-) ⇌ UDP-alpha-D-galactose | intracellular | 5.1.3.2 | HMPREF0675_3069 or MetaCyc_GHRZ_70_MONOMER | -
UDP-glucose:alpha-D-galactose-1-phosphate uridylyltransferase | alpha-D-galactose 1-phosphate(2-) + UDP-D-glucose(2-) ⇌ alpha-D-glucose 1-phosphate(2-) + UDP-alpha-D-galactose | intracellular | 2.7.7.12 | - | -
alpha-D-Glucose 1-phosphate 1,6-phosphomutase | alpha-D-glucose 6-phosphate(2-) ⇌ alpha-D-glucose 1-phosphate(2-) | intracellular | 5.4.2.10, 5.4.2.2, 5.4.2.5, 5.4.2.6, 5.4.2.8 | HMPREF0675_4167 or MetaCyc_GHRZ_1761_MONOMER or MetaCyc_GHRZ_2341_MONOMER or MetaCyc_GHRZ_1157_MONOMER | -
UTP:alpha-D-glucose-1-phosphate uridylyltransferase | H(+) + diphosphate(3-) + UDP-D-glucose(2-) ⇌ H(+) + UTP (3-) + alpha-D-glucose 1-phosphate(2-) | intracellular | 2.7.7.9 | HMPREF0675_3534 or MetaCyc_GHRZ_530_MONOMER | -
ATP:alpha-D-glucose-1-phosphate adenylyltransferase | H(+) + ATP + alpha-D-glucose 1-phosphate(2-) ⇌ diphosphate(3-) + ADP-D-glucose | intracellular | 2.7.7.27 | HMPREF0675_3707 or MetaCyc_GHRZ_699_MONOMER | -
GTP:alpha-D-mannose-1-phosphate guanylyltransferase | H(+) + GTP + alpha-D-mannose 1-phosphate(2-) ⇌ diphosphate(3-) + GDP-alpha-D-mannose | intracellular | 2.7.7.13 | HMPREF0675_4747 or MetaCyc_GHRZ_1732_MONOMER | -
GDP:D-mannose-1-phosphate guanylyltransferase | H(+) + GDP-alpha-D-mannose + phosphate ⇌ H(+) + GDP(2-) + alpha-D-mannose 1-phosphate(2-) | intracellular | 2.7.7.22 | HMPREF0675_4747 or MetaCyc_GHRZ_1732_MONOMER | -
D-mannose 6-phosphate 1,6-phosphomutase | alpha-D-mannose 1-phosphate(2-) ⇌ D-mannopyranose 6-phosphate(2-) | intracellular | 5.4.2.8 | HMPREF0675_4776 or MetaCyc_GHRZ_1761_MONOMER | -
D-mannose-6-phosphate aldose-ketose-isomerase | beta-D-fructofuranose 6-phosphate(2-) ⇌ D-mannopyranose 6-phosphate(2-) | intracellular | 5.3.1.8 | HMPREF0675_3007 or HMPREF0675_3489 or MetaCyc_GHRZ_1732_MONOMER or MetaCyc_GHRZ_8_MONOMER or MetaCyc_GHRZ_485_MONOMER | -
UTP:N-acetyl-alpha-D-glucosamine-1-phosphate uridylyltransferase | H(+) + diphosphate(3-) + UDP-N-acetyl-alpha-D-glucosamine(2-) ⇌ H(+) + UTP (3-) + N-acetyl-alpha-D-glucosamine 1-phosphate(2-) | intracellular | 2.7.7.23 | HMPREF0675_3581 or HMPREF0675_3981 or MetaCyc_GHRZ_576_MONOMER | -
Acetyl-CoA:D-glucosamine-1-phosphate N-acetyltransferase | H(+) + CoA + N-acetyl-alpha-D-glucosamine 1-phosphate(2-) ⇌ acetyl-CoA(4-) + alpha-D-glucosamine 1-phosphate(1-) | intracellular | 2.3.1.157 | HMPREF0675_3581 or MetaCyc_GHRZ_576_MONOMER | -
acetyl-CoA:D-glucosamine-6-phosphate N-acetyltransferase | H(+) + CoA + N-acetyl-D-glucosamine 6-phosphate ⇌ acetyl-CoA(4-) + 2-ammonio-2-deoxy-D-glucopyranose 6-phosphate(1-) | intracellular | 2.3.1.4 | HMPREF0675_3527 | -
L-glutamine:D-fructose-6-phosphate isomerase (deaminating) | L-glutamine zwitterion + beta-D-fructofuranose 6-phosphate(2-) ⇌ 2-ammonio-2-deoxy-D-glucopyranose 6-phosphate(1-) + L-glutamate | intracellular | 2.6.1.16 | HMPREF0675_4853 or HMPREF0675_3519 or HMPREF0675_5236 or MetaCyc_GHRZ_1837_MONOMER | -
D-glucosamine-6-phosphate aminohydrolase (ketol isomerizing) | H2O + 2-ammonio-2-deoxy-D-glucopyranose 6-phosphate(1-) ⇌ NH4(+) + beta-D-fructofuranose 6-phosphate(2-) | intracellular | 3.5.99.6 | HMPREF0675_3519 or HMPREF0675_5236 or HMPREF0675_4853 or MetaCyc_GHRZ_515_MONOMER | -
alpha-D-Glucose 6-phosphate ketol-isomerase | beta-D-fructofuranose 6-phosphate(2-) ⇌ alpha-D-glucose 6-phosphate(2-) | intracellular | 5.3.1.9 | HMPREF0675_5192 or MetaCyc_GHRZ_2174_MONOMER | -
Protein-N(pai)-phosphohistidine:sugar N(pai)-phosphotransferase | 2 H(+) + alpha-D-glucose 6-phosphate(2-) + Protein histidine ⇌ D-glucopyranose + Protein N(pi)-phospho-L-histidine | intracellular | 2.7.1.69 | HMPREF0675_3339 or HMPREF0675_3340 or HMPREF0675_3749 | -
Protein-N(pai)-phosphohistidine:sugar N(pai)-phosphotransferase | 2 H(+) + N-acetyl-beta-muramate 6-phosphate + Protein histidine ⇌ N-acetylmuramate + Protein N(pi)-phospho-L-histidine | intracellular | 2.7.1.69 | HMPREF0675_3339 or HMPREF0675_3749 | -
Protein-N(pai)-phosphohistidine:sugar N(pai)-phosphotransferase | 2 H(+) + N-acetyl-D-glucosamine 6-phosphate + Protein histidine ⇌ N-acetyl-D-glucosamine + Protein N(pi)-phospho-L-histidine | intracellular | 2.7.1.69 | HMPREF0675_3744 or HMPREF0675_3747 or HMPREF0675_3748 | -
chitobiose N-acetylglucosaminohydrolase | N,N'-diacetylchitobiose + H2O ⇌ 2 N-acetyl-D-glucosamine | intracellular | 3.2.1.52 | HMPREF0675_3066 or HMPREF0675_4687 or HMPREF0675_5228 | -
ATP:alpha-D-glucose 6-phosphotransferase | H(+) + alpha-D-glucose 6-phosphate(2-) + ADP ⇌ ATP + alpha-D-glucose | intracellular | 2.7.1.1, 2.7.1.2 | HMPREF0675_3791 or HMPREF0675_5182 | -
Polyphosphate:D-glucose 6-phosphotransferase | an oligophosphate + alpha-D-glucose ⇌ an oligophosphate + alpha-D-glucose 6-phosphate(2-) | intracellular | 2.7.1.63 | HMPREF0675_5182 or HMPREF0675_3791 | -
N-Acetyl-D-glucosamine-6-phosphate amidohydrolase | H2O + N-acetyl-D-glucosamine 6-phosphate ⇌ acetate + 2-ammonio-2-deoxy-D-glucopyranose 6-phosphate(1-) | intracellular | 3.5.1.25 | HMPREF0675_3527 or MetaCyc_GHRZ_523_MONOMER | -
D-Glucosamine 1-phosphate 1,6-phosphomutase | alpha-D-glucosamine 1-phosphate(1-) ⇌ 2-ammonio-2-deoxy-D-glucopyranose 6-phosphate(1-) | intracellular | 5.4.2.10, 5.4.2.2 | HMPREF0675_4859 or MetaCyc_GHRZ_1843_MONOMER | -
ATP:D-galactose 1-phosphotransferase | H(+) + alpha-D-galactose 1-phosphate(2-) + ADP ⇌ ATP + D-galactopyranose | intracellular | 2.7.1.6 | HMPREF0675_5262 or HMPREF0675_5364 | -
UDP-N-acetyl-D-glucosamine 2-epimerase | H2O + UDP-N-acetyl-alpha-D-glucosamine(2-) ⇌ H(+) + UDP + N-acetyl-alpha-D-mannosamine | intracellular | 3.2.1.-, 3.2.1.183, 5.1.3.14 | HMPREF0675_3162 | -
ATP:N-acyl-D-mannosamine 6-phosphotransferase | H(+) + N-acetyl-D-mannosamine-6-phosphate + ADP ⇌ ATP + N-acetyl-alpha-D-mannosamine | intracellular | 2.7.1.59, 2.7.1.60 | MetaCyc_GHRZ_783_MONOMER | -
UDP-N-acetyl-D-glucosamine 2-epimerase | UDP-N-acetyl-alpha-D-glucosamine(2-) ⇌ UDP-N-acetyl-alpha-D-mannosamine | intracellular | 5.1.3.14 | HMPREF0675_3162 or MetaCyc_GHRZ_161_MONOMER | -
Phosphoenolpyruvate:UDP-N-acetyl-D-glucosamine 1-carboxyvinyl-transferase | UDP-N-acetyl-alpha-D-glucosamine(2-) + phosphoenolpyruvate ⇌ UDP-N-acetyl-3-O-(1-carboxylatovinyl)-alpha-D-glucosamine + phosphate | intracellular | 2.5.1.7 | HMPREF0675_4289 or MetaCyc_GHRZ_1279_MONOMER | -
UDP-N-acetylmuramate:NADP+ oxidoreductase | H(+) + NADH(2-) + UDP-N-acetyl-3-O-(1-carboxylatovinyl)-alpha-D-glucosamine ⇌ UDP-N-acetyl-alpha-D-muramate + NAD(+) | intracellular | 1.1.1.158 | HMPREF0675_4947 | -
UDP-glucose:NAD+ 6-oxidoreductase | H2O + UDP-D-glucose(2-) + 2 NAD(+) ⇌ 3 H(+) + 2 NADH(2-) + UDP-alpha-D-glucuronate(3-) | intracellular | 1.1.1.22 | HMPREF0675_3654 or MetaCyc_GHRZ_647_MONOMER | -
UDP-N-acetylmuramate:NADP+ oxidoreductase | H(+) + UDP-N-acetyl-3-O-(1-carboxylatovinyl)-alpha-D-glucosamine + NADPH ⇌ NADP(+) + UDP-N-acetyl-alpha-D-muramate | intracellular | 1.1.1.158 | HMPREF0675_4947 or MetaCyc_GHRZ_1932_MONOMER | -
N-Acetyl-D-glucosamine 6-phosphate 2-epimerase | N-acetyl-D-glucosamine 6-phosphate ⇌ N-acetyl-D-mannosamine-6-phosphate | intracellular | 5.1.3.9 | HMPREF0675_5062 or MetaCyc_GHRZ_339_MONOMER | -
N-acetylmuramate 6-phosphate hydro-lyase (N-acetyl-D-glucosamine 6-phosphate forming) | (R)-lactate + N-acetyl-D-glucosamine 6-phosphate ⇌ N-acetyl-beta-muramate 6-phosphate + H2O | intracellular | 4.2.1.126 | HMPREF0675_4202 or MetaCyc_GHRZ_1192_MONOMER | -
alpha-L-arabinan arabinofuranohydrolase | H2O + Arabinan ⇌ L-arabinopyranose + Arabinan | intracellular | 3.2.1.55 | HMPREF0675_5386 | -

Genes: HMPREF0675_3339, HMPREF0675_3340, HMPREF0675_3749, HMPREF0675_5192, MetaCyc_GHRZ_2174_MONOMER, HMPREF0675_4167, MetaCyc_GHRZ_1761_MONOMER, MetaCyc_GHRZ_2341_MONOMER, MetaCyc_GHRZ_1157_MONOMER, HMPREF0675_3791, HMPREF0675_5182, HMPREF0675_3534, MetaCyc_GHRZ_530_MONOMER, HMPREF0675_3654, MetaCyc_GHRZ_647_MONOMER, HMPREF0675_3007, HMPREF0675_3489, MetaCyc_GHRZ_1732_MONOMER, MetaCyc_GHRZ_8_MONOMER, MetaCyc_GHRZ_485_MONOMER, HMPREF0675_4776, HMPREF0675_4747, HMPREF0675_3069, MetaCyc_GHRZ_70_MONOMER, HMPREF0675_5262, HMPREF0675_5364, HMPREF0675_4853, HMPREF0675_3519, HMPREF0675_5236, MetaCyc_GHRZ_1837_MONOMER, HMPREF0675_3707, MetaCyc_GHRZ_699_MONOMER, HMPREF0675_3581, HMPREF0675_3981, MetaCyc_GHRZ_576_MONOMER, HMPREF0675_3162, MetaCyc_GHRZ_515_MONOMER, HMPREF0675_3527, MetaCyc_GHRZ_523_MONOMER, HMPREF0675_4859, MetaCyc_GHRZ_1843_MONOMER, MetaCyc_GHRZ_161_MONOMER, HMPREF0675_4289, MetaCyc_GHRZ_1279_MONOMER, HMPREF0675_4947, MetaCyc_GHRZ_1932_MONOMER, HMPREF0675_5062, MetaCyc_GHRZ_339_MONOMER, HMPREF0675_4202, MetaCyc_GHRZ_1192_MONOMER, HMPREF0675_3066, HMPREF0675_4687, HMPREF0675_5228, HMPREF0675_3744, HMPREF0675_3747, HMPREF0675_3748, HMPREF0675_5386, MetaCyc_GHRZ_783_MONOMER